Organism: Homo sapiens
Category: Metabolic

Summary
A triglyceride (TG, triacylglycerol, TAG, or triacylglyceride) is an ester derived from glycerol and three fatty acids. Triglycerides are the main constituents of body fat in humans and other animals, as well as vegetable fat. They are also present in the blood to enable the bidirectional transference of adipose fat and blood glucose from the liver, and are a major component of human skin oils. (Wikipedia) De novo biosynthesis of triglycerides is also known as the phosphatidic acid pathway, and it is mainly associated with the liver and adipose tissue. All membrane-localized enzymes are coloured dark green in the image. First, dihydroxyacetone phosphate (or glycerone phosphate) from glycolysis is used by the cytosolic enzyme glycerol-3-phosphate dehydrogenase [NAD(+)] to synthesize sn-glycerol 3-phosphate. Second, the mitochondrial outer membrane enzyme glycerol-3-phosphate acyltransferase esterifies an acyl-group to the sn-1 position of sn-glycerol 3-phosphate to form 1-acyl-sn-glycerol 3-phosphate (lysophosphatidic acid or LPA). The next three steps are localized to the endoplasmic reticulum membrane. The enzyme 1-acyl-sn-glycerol-3-phosphate acyltransferase converts LPA into phosphatidic acid (1,2-diacyl-sn-glycerol 3-phosphate) by esterifying an acyl-group to the sn-2 position of the glycerol backbone. Next, magnesium-dependent phosphatidate phosphatase catalyzes the conversion of phosphatidic acid into diacylglycerol. Last, the enzyme diacylglycerol O-acyltransferase synthesizes triacylglycerol from diacylglycerol and a fatty acyl-CoA.

Proteins
Glycerol-3-phosphate acyltransferase 1, mitochondrial (GPAM, Q9HCL2); Glycerol-3-phosphate dehydrogenase [NAD(+)], cytoplasmic (GPD1, P21695); 1-acyl-sn-glycerol-3-phosphate acyltransferase alpha (AGPAT1, Q99943); Diacylglycerol O-acyltransferase 1 (DGAT1, O75907); Phosphatidate phosphatase LPIN1 (LPIN1, Q14693)

Metabolites
Coenzyme A; DG(20:3(8Z,11Z,14Z)/14:1(9Z)/0:0); Dihomo-gamma-Linolenoyl-CoA; Dihydroxyacetone phosphate; Docosahexaenoyl-CoA; Glycerol 3-phosphate; Hydrogen Ion; LPA(20:3(8Z,11Z,14Z)/0:0); Myristoleoyl-CoA; NAD; NADH; PA(20:3(8Z,11Z,14Z)/14:1(9Z)); Phosphate; TG(20:3(8Z,11Z,14Z)/14:1(9Z)/22:6(4Z,7Z,10Z,13Z,16Z,19Z)); Water

Reactions
1. NADH + Dihydroxyacetone phosphate + Hydrogen Ion => NAD + Glycerol 3-phosphate; catalysed by Glycerol-3-phosphate dehydrogenase [NAD(+)], cytoplasmic (GPD1)
2. Dihomo-gamma-Linolenoyl-CoA + Glycerol 3-phosphate => Coenzyme A + LPA(20:3(8Z,11Z,14Z)/0:0); catalysed by Glycerol-3-phosphate acyltransferase 1, mitochondrial (GPAM)
3. Myristoleoyl-CoA + LPA(20:3(8Z,11Z,14Z)/0:0) => Coenzyme A + PA(20:3(8Z,11Z,14Z)/14:1(9Z)); catalysed by 1-acyl-sn-glycerol-3-phosphate acyltransferase alpha (AGPAT1)
4. Water + PA(20:3(8Z,11Z,14Z)/14:1(9Z)) => DG(20:3(8Z,11Z,14Z)/14:1(9Z)/0:0) + Phosphate; catalysed by Phosphatidate phosphatase LPIN1 (LPIN1)
5. Docosahexaenoyl-CoA + DG(20:3(8Z,11Z,14Z)/14:1(9Z)/0:0) => Coenzyme A + TG(20:3(8Z,11Z,14Z)/14:1(9Z)/22:6(4Z,7Z,10Z,13Z,16Z,19Z)); catalysed by Diacylglycerol O-acyltransferase 1 (DGAT1)

Linked pathways
Glycolysis via Dihydroxyacetone phosphate

References
PMID 18238778, PMID 21873652, PMID 16214399, PMID 8944226, PMID 24549054, PMID 7772607, PMID 14702039, PMID 17974005

Pathway: De Novo Triacylglycerol Biosynthesis TG(20:3(8Z,11Z,14Z)/14:1(9Z)/22:6(4Z,7Z,10Z,13Z,16Z,19Z)) (SMP0034965, PW035867)